model_red (coltonlloyd/OptAux): Glycine and Serine Metabolism
Organism: Escherichia coli str. K-12 substr. MG1655
11 reactions and 13 genes.

reaction | equation | compartment | EC | gene rule | PMID
DSERDHr: D-serine dehydrogenase | D-Serine + Nicotinamide adenine dinucleotide phosphate ⇌ 2-Aminomalonate semialdehyde + Nicotinamide adenine dinucleotide phosphate - reduced + H+ | cytosol | - | ydfG [b1539] | -
LSERDHr: L-serine dehydrogenase | L-Serine + Nicotinamide adenine dinucleotide phosphate ⇌ 2-Aminomalonate semialdehyde + Nicotinamide adenine dinucleotide phosphate - reduced + H+ | cytosol | 1.1.1.276 | ydfG [b1539] | -
GLYCK2: Glycerate kinase | (R)-Glycerate + ATP → D-Glycerate 2-phosphate + H+ + ADP | cytosol | 2.7.1.165, 2.7.1.31 | garK [b3124] | -
PGCD: Phosphoglycerate dehydrogenase | Nicotinamide adenine dinucleotide + 3-Phospho-D-glycerate → 3-Phosphohydroxypyruvate + Nicotinamide adenine dinucleotide - reduced + H+ | cytosol | 1.1.1.95 | serA [b2913] | -
PSERT: Phosphoserine transaminase | 3-Phosphohydroxypyruvate + L-Glutamate → 2-Oxoglutarate + O-Phospho-L-serine | cytosol | 2.6.1.52 | serC [b0907] | -
PSP_L: Phosphoserine phosphatase (L-serine) | H2O + O-Phospho-L-serine → Phosphate + L-Serine | cytosol | 3.1.3.3 | serB [b4388] | -
GHMT2r: Glycine hydroxymethyltransferase, reversible | L-Serine + 5,6,7,8-Tetrahydrofolate ⇌ 5,10-Methylenetetrahydrofolate + H2O + Glycine | cytosol | 2.1.2.1 | glyA [b2551] | -
GLYAT: Glycine C-acetyltransferase | Glycine + Acetyl-CoA ⇌ Coenzyme A + L-2-Amino-3-oxobutanoate | cytosol | 2.3.1.29, 2.3.1.37 | kbl [b3617] | -
SERD_L: L-serine deaminase | L-Serine → Pyruvate + Ammonium | cytosol | 4.3.1.15, 4.3.1.17, 4.3.1.19 | tdcG [b4471] or sdaA [b1814] or sdaB [b2797] or tnaA [b3708] | -
SERD_D: D-serine deaminase | D-Serine → Pyruvate + Ammonium | cytosol | 4.3.1.18 | dsdA [b2366] | -
THRD: L-threonine dehydrogenase | L-Threonine + Nicotinamide adenine dinucleotide → Nicotinamide adenine dinucleotide - reduced + H+ + L-2-Amino-3-oxobutanoate | cytosol | 1.1.1.103 | tdh [b3616] | -

Genes: ydfG, glyA, kbl, garK, serA, serC, serB, dsdA, tdcG, sdaA, sdaB, tnaA, tdh